Lactobacillus delbrueckii subsp. delbrueckii strain NBRC 3202 (Tjmoutinho/Lactobacillus): Peptidoglycan biosynthesis
Organism: Lactobacillus delbrueckii subsp. delbrueckii
7 reactions and 5 genes.
The model file names no subsystems; reactions are grouped by the subsystem or pathway that their identifiers have in BiGG, VMH, KEGG or MetaCyc, so a group may be only a fragment of its pathway.

1. UDP-N-acetylmuramoyl-L-alanyl-D-glutamate:L-lysine gamma-ligase (ADP-forming) (rxn02009_c), EC 6.3.2.7
   ATP + L-Lysine + UDP-N-acetylmuramoyl-L-alanyl-D-glutamate <-> ADP + Phosphate + H+ + UDP-N-acetylmuramoyl-L-alanyl-D-glutamyl-L-lysine  (cytosol)
   Genes: 83684_._12_._peg_._963

2. Undecaprenyl-diphosphate phosphohydrolase (rxn03901_c), EC 3.6.1.27
   H2O + Bactoprenyl diphosphate -> Phosphate + 2 H+ + Undecaprenylphosphate  (cytosol)
   Genes: 83684_._12_._peg_._1302

3. UDPMurAc(oyl-L-Ala-D-gamma-Glu-L-Lys-D-Ala-D-Ala):undecaprenyl-phosphate phospho-N-acetylmuramoyl-pentapeptide-transferase (rxn03903_c), EC 2.7.8.13
   Undecaprenylphosphate + UDPMurAc(oyl-L-Ala-D-gamma-Glu-L-Lys-D-Ala-D-Ala) <-> UMP + MurAc(oyl-L-Ala-D-gamma-Glu-L-Lys-D-Ala-D-Ala)-diphospho- undecaprenol  (cytosol)
   Genes: 83684_._12_._peg_._250

4. UDP-N-acetylmuramoyl-L-alanyl-gamma-D-glutamyl-meso-2,6-diaminopimeloyl-D-alanyl-D-alanine:undecaprenyl-phosphate phospho-N-acetylmuramoyl-pentapeptide-transferase (rxn03904_c), EC 2.7.8.13
   Undecaprenylphosphate + UDP-N-acetylmuramoyl-L-alanyl-D-glutamyl-6-carboxy-L-lysyl-D-alanyl- D-alanine <-> UMP + Undecaprenyl-diphospho-N-acetylmuramoyl-L-alanyl-D-glutamyl-meso-2-6-diaminopimeloyl-D-alanyl-D-alanine  (cytosol)
   Genes: 83684_._12_._peg_._250

5. UDP-N-acetyl-D-glucosamine:undecaprenyl-diphospho-N-acetylmuramoyl-L-alanyl-gamma-D-glutamyl-meso-2,6-diaminopimeloyl-D-alanyl-D-alanine 4-beta-N-acetylglucosaminlytransferase (rxn03408_c), EC 2.4.1.227
   UDP-N-acetylglucosamine + Undecaprenyl-diphospho-N-acetylmuramoyl-L-alanyl-D-glutamyl-meso-2-6-diaminopimeloyl-D-alanyl-D-alanine <-> UDP + Undecaprenyl-diphospho-N-acetylmuramoyl--N-acetylglucosamine-L-ala-D-glu-meso-2-6-diaminopimeloyl-D-ala-D-ala  (cytosol)
   Genes: 83684_._12_._peg_._252

6. UDP-N-acetyl-D-glucosamine:N-acetyl-alpha-D-muramyl(oyl-L-Ala-gamma-D-Glu-L-Lys-D-Ala-D-Ala)-diphosphoundecaprenol 4-beta-N-acetylglucosaminlytransferase (rxn03933_c), EC 2.4.1.227
   UDP-N-acetylglucosamine + MurAc(oyl-L-Ala-D-gamma-Glu-L-Lys-D-Ala-D-Ala)-diphospho- undecaprenol <-> UDP + Undecaprenyl-diphospho-N-acetylmuramoyl-(N-acetylglucosamine)-L-alanyl-gamma-D-glutamyl-L-lysyl-D-alanyl-D-alanine  (cytosol)
   Genes: 83684_._12_._peg_._252

7. Undecaprenyl-diphospho-N-acetylmuramoyl-(N-acetylglucosamine)-L-alanyl-gamma-D-glutamyl-L-lysyl-D-alanyl-D-alanine:ammonia ligase (ADP-forming) (rxn03407_c), EC 6.3.5.-
   ATP + NH3 + Undecaprenyl-diphospho-N-acetylmuramoyl-(N-acetylglucosamine)-L-alanyl-gamma-D-glutamyl-L-lysyl-D-alanyl-D-alanine -> ADP + Phosphate + H+ + Undecaprenyl-diphospho-N-acetylmuramoyl-(N-acetylglucosamine)-L-alanyl-D-isoglutaminyl-L-lysyl-D-alanyl-D-alanine  (cytosol)
   Genes: 83684_._12_._peg_._957

Genes: 83684_._12_._peg_._252, 83684_._12_._peg_._250, 83684_._12_._peg_._963, 83684_._12_._peg_._957, 83684_._12_._peg_._1302